1512.95 (emmamglass/ProbioticsAndWomensHealth): Cyanoamino acid metabolism
Organism: [Clostridium] symbiosum
4 reactions and 10 genes.
The model file names no subsystems; reactions are grouped by the subsystem or pathway that their identifiers have in BiGG, VMH, KEGG or MetaCyc, so a group may be only a fragment of its pathway.
The model names genes by KEGG entries, such as now:GBF35_11770. These are probably homologs, not this organism's own genes.

reaction | equation | compartment | EC | gene rule | PMID
(R)-Prunasin beta-D-glucohydrolase | H2O + (R)-Prunasin <=> Mandelonitrile + ALPHA-D-GLUCOSE | cytosol | 3.2.1.118 | now:GBF35_11770 or noa:BKM31_32915 or lacy:A4V08_36015 | -
amygdalin beta-glucosidase | (R)-Prunasin + ALPHA-D-GLUCOSE <=> (R)-Amygdalin + H2O | cytosol | 3.2.1.117 | now:GBF35_11770 or noa:BKM31_32915 or lacy:A4V08_36015 | -
(5-Glutamyl)-peptide:amino-acid 5-glutamyltransferase | L-3-Cyanoalanine + L-Glutamate <=> gamma-Glutamyl-beta-cyanoalanine + H2O | cytosol | 2.3.2.2 | fnt:HMPREF0405_00895 or minf:MESINF_1677 or bagr:BA6348_25795 or ful:C4N20_10040 or fnu:FN0941 or fnu:FN0876 | -
Formamidase | Formamide + H2O => NH3 + Formate | cytosol | 3.5.1.49 | are:AL755_04110 | -

Genes: now:GBF35_11770, noa:BKM31_32915, lacy:A4V08_36015, fnt:HMPREF0405_00895, minf:MESINF_1677, bagr:BA6348_25795, ful:C4N20_10040, fnu:FN0941, fnu:FN0876, are:AL755_04110